One subsystem of 1280954.3 (emmamglass/ProbioticsAndWomensHealth), a genome-scale metabolic model of Hyphomonas polymorpha PS728: 19 reactions and 36 genes.
The model file names no subsystems; reactions are grouped by the subsystem or pathway that their identifiers have in BiGG, VMH, KEGG or MetaCyc, so a group may be only a fragment of its pathway.
Identifiers like fpj:LA02_1862 are KEGG genes, often of other species, which seem to stand in for this genome's matching genes.

- L-Asparagine + H2O => L-Aspartate + NH3 in the cytosol. ASNN (EC 3.5.1.1, 3.5.1.38), encoded by fpj:LA02_1862 or slau:SLA_1544 or cak:Caul_4831 or oan:Oant_0630.
- 2-Oxoglutarate + L-Aspartate <=> L-Glutamate + Oxaloacetate in the cytosol. 2-oxoglutarate-glutamate aminotransferase (EC 2.6.1.1), encoded by tmai:FVE67_03960 or sct:SCAT_3558 or hne:HNE_2968 or hne:HNE_0652.
- H2O + NAD + L-Glutamate <=> NADH + NH3 + 2-Oxoglutarate + H+ in the cytosol. L-Glutamate:NAD+ oxidoreductase (deaminating) (EC 1.4.1.2, 1.4.1.3, 1.4.1.4), encoded by gmr:GmarT_16660 or hne:HNE_3105 or com:CMT41_08700.
- 2-Oxoglutaramate + H2O <=> 2-Oxoglutarate + NH3 in the cytosol. 2-Oxoglutaramate amidohydrolase (EC 3.5.1.-, 3.5.1.111, 3.5.1.3), encoded by hgn:E6W36_08880 or mfun:GXM21_05170.
- H2O + NADP + L-Glutamate <=> NADPH + NH3 + 2-Oxoglutarate + H+ in the cytosol. Glutamate Dehydrogenase 2 (EC 1.4.1.3, 1.4.1.4), encoded by gmr:GmarT_16660 or rev:HUE57_11660 or sacz:AOT14_29160 or hne:HNE_0092 or hne:HNE_0093.
- NADP + 2 L-Glutamate <=> NADPH + 2-Oxoglutarate + L-Glutamine + H+ in the cytosol. GOGAT (EC 1.4.1.13), encoded by rev:HUE57_11660 or hne:HNE_0092 or hne:HNE_0093.
- 2-Oxoglutarate + L-Alanine <=> Pyruvate + L-Glutamate in the cytosol. ALT (EC 2.6.1.2), encoded by lhk:LHK_02491.
- L-Alanine + H2O + NAD <=> NADH + NH3 + Pyruvate + H+ in the cytosol. L-Alanine:NAD+ oxidoreductase (deaminating) (EC 1.4.1.1), encoded by hne:HNE_0971 or hne:HNE_2590.
- D-fructose-6-phosphate + L-Glutamine <=> L-Glutamate + D-Glucosamine phosphate in the cytosol. Glucosamine--Fructose-6-Phosphate Aminotransferase (Isomerizing) (EC 2.6.1.16), encoded by hne:HNE_0778 or red:roselon_00100.
- ATP + NH3 + L-Glutamate => ADP + Phosphate + L-Glutamine + H+ in the cytosol. Glutamate-Ammonia Ligase (EC 6.3.1.2), encoded by hne:HNE_2084.
- H2O + L-Glutamine => NH3 + L-Glutamate in the cytosol. GLUN (EC 3.5.1.2, 3.5.1.38, 6.3.5.4), encoded by nsl:BOX37_20330 or hne:HNE_2892 or haxi:HAALTHF_04080n or hne:HNE_0644.
- 2 H2O + NADP + 1-Pyrroline-5-carboxylate <=> NADPH + L-Glutamate + H+ in the cytosol. (S)-1-Pyrroline-5-Carboxylate:Nadp+ Oxidoreductase (EC 1.5.1.12), encoded by rmr:Rmar_1231 or hne:HNE_2988.
- 2 H2O + NAD + 1-Pyrroline-5-carboxylate <=> NADH + L-Glutamate + H+ in the cytosol. 1-Pyrroline-5-Carboxylate Dehydrogenase (EC 1.5.1.12), encoded by rmr:Rmar_1231 or hne:HNE_2988.
- 2-Oxosuccinamate + H2O <=> Oxaloacetate + NH3 in the cytosol. 2-Oxosuccinamate amidohydrolase (EC 3.5.1.-, 3.5.1.3), encoded by hgn:E6W36_08880 or mfun:GXM21_05170.
- H2O + O2 + L-Aspartate => NH3 + H2O2 + Oxaloacetate in the cytosol. L-ASPARTATE-OXIDASE-RXN (EC 1.4.3.16, 1.4.3.2), encoded by hne:HNE_0690.
- Citrulline + ATP + L-Aspartate => PPi + AMP + 2 H+ + L-Argininosuccinate in the cytosol. ARGSS (EC 6.3.4.5), encoded by hne:HNE_3491.
- L-Argininosuccinate <=> L-Arginine + Fumarate in the cytosol. 2-(Nomega-L-arginino)succinate arginine-lyase (fumarate-forming) (EC 4.3.2.1), encoded by hne:HNE_3465 or cbol:CGC65_22565.
- 4-Oxobutanoate + H2O + NADP <=> Succinate + NADPH + 2 H+ in the cytosol. Succinate-Semialdehyde Dehydrogenase (Nad(P)+) (EC 1.2.1.16, 1.2.1.79), encoded by hne:HNE_2325 or azc:AZC_0765 or hne:HNE_1108.
- H2O + NAD + 4-Oxobutanoate <=> NADH + Succinate + 2 H+ in the cytosol. Succinate-semialdehyde dehydrogenase (EC 1.2.1.16, 1.2.1.24), encoded by hne:HNE_2325 or azc:AZC_0765 or hne:HNE_1108.

Subsystem: Alanine, aspartate and glutamate metabolism